# Biosynthesis of amino acids - Ruminiclostridium herbifermentans
KEGG pathway rher01230
Organism: Ruminiclostridium herbifermentans (Prokaryotes > Bacteria > Clostridia > Ruminiclostridium)
The steps and any description are KEGG's general ones. This genome's genes are matched to them by orthology.
Class: Pathway map

This map presents a modular architecture of the biosynthesis pathways of twenty amino acids, which may be viewed as consisting of the core part and its extensions. The core part is the KEGG module for conversion of three-carbon compounds from glyceraldehyde-3P to pyruvate, together with the pathways around serine and glycine. This KEGG module is the most conserved one in the KEGG MODULE database and is found in almost all the completely sequenced genomes. The extensions are the pathways containing the reaction modules RM001, RM033, RM032, and RM002 for biosynthesis of branched-chain amino acids (left) and basic amino acids (bottom), and the pathways for biosynthesis of histidine and aromatic amino acids (top right). It is interesting to note that the so-called essential amino acids that cannot be synthesized in human and other organisms generally appear in these extensions. Furthermore, the bottom extension of basic amino acids appears to be most divergent containing multiple pathways for lysine biosynthesis and multiple gene sets for arginine biosynthesis.

## Valine/isoleucine biosynthesis, pyruvate => valine / 2-oxobutanoate => isoleucine (module M00019, complete in this genome)
1. Pyruvate => (S)-2-Acetolactate. (S)-2-Acetolactate + CO2 <=> 2 Pyruvate (R00226, EC 2.2.1.6). Catalysed by acetolactate synthase I/II/III large subunit: ilvB (EHE19_017335), ilvB (EHE19_018825); acetolactate synthase I/III small subunit: ilvN (EHE19_018820).
2. (S)-2-Acetolactate <=> 3-Hydroxy-3-methyl-2-oxobutanoic acid (R05071, EC 1.1.1.86). Catalysed by ketol-acid reductoisomerase: ilvC (EHE19_018815).
3. 3-Hydroxy-3-methyl-2-oxobutanoic acid => (R)-2,3-Dihydroxy-3-methylbutanoate. (R)-2,3-Dihydroxy-3-methylbutanoate + NADP+ <=> 3-Hydroxy-3-methyl-2-oxobutanoic acid + NADPH + H+ (R04440, EC 1.1.1.86). Catalysed by ketol-acid reductoisomerase: ilvC.
* Alternative to steps 2-3: (S)-2-Acetolactate => (R)-2,3-Dihydroxy-3-methylbutanoate. (R)-2,3-Dihydroxy-3-methylbutanoate + NADP+ <=> (S)-2-Acetolactate + NADPH + H+ (R04439, EC 1.1.1.86). Catalysed by ketol-acid reductoisomerase: ilvC.
4. (R)-2,3-Dihydroxy-3-methylbutanoate => 3-Methyl-2-oxobutanoic acid. (R)-2,3-Dihydroxy-3-methylbutanoate <=> 3-Methyl-2-oxobutanoic acid + H2O (R04441, EC 4.2.1.9). Catalysed by dihydroxy-acid dehydratase: ilvD (EHE19_017340).
5. 3-Methyl-2-oxobutanoic acid <=> L-Valine. L-Valine + 2-Oxoglutarate <=> 3-Methyl-2-oxobutanoic acid + L-Glutamate (R01214, EC 2.6.1.42). Catalysed by branched-chain amino acid aminotransferase: EHE19_009165, EHE19_011140, EHE19_014680.
6. New starting compound: 2-Oxobutanoate => (S)-2-Aceto-2-hydroxybutanoate. Pyruvate + 2-Oxobutanoate <=> (S)-2-Aceto-2-hydroxybutanoate + CO2 (R08648, EC 2.2.1.6). Catalysed by acetolactate synthase I/II/III large subunit: ilvB; acetolactate synthase I/III small subunit: ilvN.
7. (S)-2-Aceto-2-hydroxybutanoate <=> (R)-3-Hydroxy-3-methyl-2-oxopentanoate (R05069, EC 1.1.1.86). Catalysed by ketol-acid reductoisomerase: ilvC.
8. (R)-3-Hydroxy-3-methyl-2-oxopentanoate => (R)-2,3-Dihydroxy-3-methylpentanoate. (R)-2,3-Dihydroxy-3-methylpentanoate + NADP+ <=> (R)-3-Hydroxy-3-methyl-2-oxopentanoate + NADPH + H+ (R05068, EC 1.1.1.86). Catalysed by ketol-acid reductoisomerase: ilvC.
9. (R)-2,3-Dihydroxy-3-methylpentanoate => (S)-3-Methyl-2-oxopentanoic acid. (R)-2,3-Dihydroxy-3-methylpentanoate <=> (S)-3-Methyl-2-oxopentanoic acid + H2O (R05070, EC 4.2.1.9). Catalysed by dihydroxy-acid dehydratase: ilvD.
10. (S)-3-Methyl-2-oxopentanoic acid <=> L-Isoleucine. L-Isoleucine + 2-Oxoglutarate <=> (S)-3-Methyl-2-oxopentanoic acid + L-Glutamate (R02199, EC 2.6.1.42). Catalysed by branched-chain amino acid aminotransferase: EHE19_009165, EHE19_011140, EHE19_014680.

## Lysine biosynthesis, DAP aminotransferase pathway, aspartate => lysine (module M00527, complete in this genome)
1. L-Aspartate => 4-Phospho-L-aspartate. ATP + L-Aspartate <=> ADP + 4-Phospho-L-aspartate (R00480, EC 2.7.2.4). Catalysed by aspartate kinase: EHE19_010865.
2. 4-Phospho-L-aspartate => L-Aspartate 4-semialdehyde. L-Aspartate 4-semialdehyde + Orthophosphate + NADP+ <=> 4-Phospho-L-aspartate + NADPH + H+ (R02291, EC 1.2.1.11). Catalysed by aspartate-semialdehyde dehydrogenase: asd (EHE19_006030).
3. L-Aspartate 4-semialdehyde => (2S,4S)-4-Hydroxy-2,3,4,5-tetrahydrodipicolinate. L-Aspartate 4-semialdehyde + Pyruvate <=> (2S,4S)-4-Hydroxy-2,3,4,5-tetrahydrodipicolinate + H2O (R10147, EC 4.3.3.7). Catalysed by 4-hydroxy-tetrahydrodipicolinate synthase: EHE19_010875.
4. (2S,4S)-4-Hydroxy-2,3,4,5-tetrahydrodipicolinate => 2,3,4,5-Tetrahydrodipicolinate. 2,3,4,5-Tetrahydrodipicolinate + NAD+ + H2O <=> (2S,4S)-4-Hydroxy-2,3,4,5-tetrahydrodipicolinate + NADH + H+ (R04198, EC 1.17.1.8). Catalysed by 4-hydroxy-tetrahydrodipicolinate reductase: EHE19_010880, dapB (EHE19_012180). Alternatively: 2,3,4,5-Tetrahydrodipicolinate + NADP+ + H2O <=> (2S,4S)-4-Hydroxy-2,3,4,5-tetrahydrodipicolinate + NADPH + H+ (R04199, EC 1.17.1.8). Catalysed by 4-hydroxy-tetrahydrodipicolinate reductase: EHE19_010880, dapB.
5. 2,3,4,5-Tetrahydrodipicolinate => LL-2,6-Diaminoheptanedioate. LL-2,6-Diaminoheptanedioate + 2-Oxoglutarate <=> 2,3,4,5-Tetrahydrodipicolinate + L-Glutamate + H2O (R07613, EC 2.6.1.83). Catalysed by LL-diaminopimelate aminotransferase: EHE19_004800.
6. LL-2,6-Diaminoheptanedioate <=> meso-2,6-Diaminoheptanedioate (R02735, EC 5.1.1.7). Catalysed by diaminopimelate epimerase: EHE19_004795.
7. meso-2,6-Diaminoheptanedioate => L-Lysine. meso-2,6-Diaminoheptanedioate <=> L-Lysine + CO2 (R00451, EC 4.1.1.20). Catalysed by diaminopimelate decarboxylase: lysA (EHE19_006345), lysA (EHE19_013090).

## Histidine biosynthesis, PRPP => histidine (module M00026, complete in this genome)
1. 5-Phospho-alpha-D-ribose 1-diphosphate => 1-(5-Phospho-D-ribosyl)-ATP. 1-(5-Phospho-D-ribosyl)-ATP + Diphosphate <=> ATP + 5-Phospho-alpha-D-ribose 1-diphosphate (R01071, EC 2.4.2.17). Catalysed by ATP phosphoribosyltransferase: EHE19_003635; ATP phosphoribosyltransferase regulatory subunit: hisZ (EHE19_003630).
2. 1-(5-Phospho-D-ribosyl)-ATP => Phosphoribosyl-AMP. 1-(5-Phospho-D-ribosyl)-ATP + H2O <=> Phosphoribosyl-AMP + Diphosphate (R04035, EC 3.6.1.31). Catalysed by phosphoribosyl-AMP cyclohydrolase / phosphoribosyl-ATP pyrophosphohydrolase: EHE19_003675.
3. Phosphoribosyl-AMP => 5-(5-Phospho-D-ribosylaminoformimino)-1-(5-phosphoribosyl)-imidazole-4-carboxamide. Phosphoribosyl-AMP + H2O <=> 5-(5-Phospho-D-ribosylaminoformimino)-1-(5-phosphoribosyl)-imidazole-4-carboxamide (R04037, EC 3.5.4.19). Catalysed by phosphoribosyl-AMP cyclohydrolase / phosphoribosyl-ATP pyrophosphohydrolase: EHE19_003675.
4. 5-(5-Phospho-D-ribosylaminoformimino)-1-(5-phosphoribosyl)-imidazole-4-carboxamide <=> N-(5'-Phospho-D-1'-ribulosylformimino)-5-amino-1-(5''-phospho-D-ribosyl)-4-imidazolecarboxamide (R04640, EC 5.3.1.16). Catalysed by phosphoribosylformimino-5-aminoimidazole carboxamide ribotide isomerase: hisA (EHE19_003665).
5. N-(5'-Phospho-D-1'-ribulosylformimino)-5-amino-1-(5''-phospho-D-ribosyl)-4-imidazolecarboxamide => D-erythro-1-(Imidazol-4-yl)glycerol 3-phosphate. N-(5'-Phospho-D-1'-ribulosylformimino)-5-amino-1-(5''-phospho-D-ribosyl)-4-imidazolecarboxamide + L-Glutamine <=> D-erythro-1-(Imidazol-4-yl)glycerol 3-phosphate + 1-(5'-Phosphoribosyl)-5-amino-4-imidazolecarboxamide + L-Glutamate (R04558, EC 4.3.2.10). Catalysed by imidazole glycerol-phosphate synthase subunit HisF: hisF (EHE19_003670); imidazole glycerol-phosphate synthase subunit HisH: hisH (EHE19_003660).
6. D-erythro-1-(Imidazol-4-yl)glycerol 3-phosphate => 3-(Imidazol-4-yl)-2-oxopropyl phosphate. D-erythro-1-(Imidazol-4-yl)glycerol 3-phosphate <=> 3-(Imidazol-4-yl)-2-oxopropyl phosphate + H2O (R03457, EC 4.2.1.19). Catalysed by imidazoleglycerol-phosphate dehydratase: hisB (EHE19_003650).
7. 3-(Imidazol-4-yl)-2-oxopropyl phosphate => L-Histidinol phosphate. L-Histidinol phosphate + 2-Oxoglutarate <=> 3-(Imidazol-4-yl)-2-oxopropyl phosphate + L-Glutamate (R03243, EC 2.6.1.9). Catalysed by histidinol-phosphate aminotransferase: hisC (EHE19_003645).
8. L-Histidinol phosphate => L-Histidinol. L-Histidinol phosphate + H2O <=> L-Histidinol + Orthophosphate (R03013, EC 3.1.3.15). Catalysed by histidinol-phosphatase (PHP family): EHE19_011410.
9. L-Histidinol => L-Histidinal. L-Histidinol + NAD+ <=> L-Histidinal + NADH + H+ (R03012, EC 1.1.1.23). Catalysed by histidinol dehydrogenase: hisD (EHE19_003640).
10. L-Histidinal => L-Histidine. L-Histidinal + H2O + NAD+ <=> L-Histidine + NADH + H+ (R01163, EC 1.1.1.23). Catalysed by histidinol dehydrogenase: hisD.

## Methionine biosynthesis, aspartate => homoserine => methionine (module M00017, complete in this genome)
1. L-Aspartate => 4-Phospho-L-aspartate. Reaction R00480 (EHE19_010865), as in step 1 of module M00527.
2. 4-Phospho-L-aspartate => L-Aspartate 4-semialdehyde. Reaction R02291 (asd), as in step 2 of module M00527.
3. L-Aspartate 4-semialdehyde => L-Homoserine. L-Homoserine + NAD+ <=> L-Aspartate 4-semialdehyde + NADH + H+ (R01773, EC 1.1.1.3). Catalysed by homoserine dehydrogenase: EHE19_007460. Alternatively: L-Homoserine + NADP+ <=> L-Aspartate 4-semialdehyde + NADPH + H+ (R01775, EC 1.1.1.3). Catalysed by homoserine dehydrogenase: EHE19_007460.
4. L-Homoserine => O-Succinyl-L-homoserine. Succinyl-CoA + L-Homoserine <=> CoA + O-Succinyl-L-homoserine (R01777, EC 2.3.1.46). Catalysed by homoserine O-succinyltransferase/O-acetyltransferase: metA (EHE19_001330).
5. O-Succinyl-L-homoserine => L-Cystathionine. O-Succinyl-L-homoserine + L-Cysteine <=> L-Cystathionine + Succinate (R03260, EC 2.5.1.48). Catalysed by cystathionine gamma-synthase: EHE19_009570.
6. From the product of step 3: L-Homoserine => O-Phospho-L-homoserine. Reaction R01771. No gene is listed for this step.
7. O-Phospho-L-homoserine => L-Cystathionine. Reaction R13363. No gene is listed for this step.
8. L-Cystathionine => L-Homocysteine. L-Cystathionine + H2O <=> L-Homocysteine + Ammonia + Pyruvate (R01286, EC 4.4.1.13). Catalysed by cysteine-S-conjugate beta-lyase: EHE19_002615, EHE19_009565.
9. L-Homocysteine => L-Methionine. 5-Methyltetrahydrofolate + L-Homocysteine <=> Tetrahydrofolate + L-Methionine (R00946, EC 2.1.1.13). Catalysed by 5-methyltetrahydrofolate--homocysteine methyltransferase: EHE19_009965; methionine synthase / methylenetetrahydrofolate reductase (NADH): EHE19_004570.

## Tryptophan biosynthesis, chorismate => tryptophan (module M00023, complete in this genome)
1. Chorismate => Anthranilate. Chorismate + Ammonia <=> Anthranilate + Pyruvate + H2O (R00985, EC 4.1.3.27). Catalysed by anthranilate synthase component I: trpE (EHE19_002365); anthranilate synthase component II: EHE19_002360. Alternatively: Chorismate + L-Glutamine <=> Anthranilate + Pyruvate + L-Glutamate (R00986, EC 4.1.3.27). Catalysed by anthranilate synthase component I: trpE; anthranilate synthase component II: EHE19_002360.
2. Anthranilate => N-(5-Phospho-D-ribosyl)anthranilate. N-(5-Phospho-D-ribosyl)anthranilate + Diphosphate <=> Anthranilate + 5-Phospho-alpha-D-ribose 1-diphosphate (R01073, EC 2.4.2.18). Catalysed by anthranilate phosphoribosyltransferase: trpD (EHE19_002355), trpD (EHE19_015300), EHE19_016565.
3. N-(5-Phospho-D-ribosyl)anthranilate <=> 1-(2-Carboxyphenylamino)-1-deoxy-D-ribulose 5-phosphate (R03509, EC 5.3.1.24). Catalysed by phosphoribosylanthranilate isomerase: EHE19_002345, EHE19_015290.
4. 1-(2-Carboxyphenylamino)-1-deoxy-D-ribulose 5-phosphate => Indoleglycerol phosphate. 1-(2-Carboxyphenylamino)-1-deoxy-D-ribulose 5-phosphate <=> Indoleglycerol phosphate + CO2 + H2O (R03508, EC 4.1.1.48). Catalysed by indole-3-glycerol phosphate synthase: trpC (EHE19_002350), trpC (EHE19_015295).
5. Indoleglycerol phosphate => L-Tryptophan. L-Serine + Indoleglycerol phosphate <=> L-Tryptophan + D-Glyceraldehyde 3-phosphate + H2O (R02722, EC 4.2.1.20). Catalysed by tryptophan synthase alpha chain: EHE19_002335, EHE19_015280; tryptophan synthase beta chain: trpB (EHE19_002340), trpB (EHE19_015285); tryptophan synthase beta chain: EHE19_004640.

## Glycolysis, core module involving three-carbon compounds (module M00002, complete in this genome)
1. Glycerone phosphate <=> D-Glyceraldehyde 3-phosphate. D-Glyceraldehyde 3-phosphate <=> Glycerone phosphate (R01015, EC 5.3.1.1). Catalysed by triosephosphate isomerase (TIM): EHE19_005315.
2. D-Glyceraldehyde 3-phosphate <=> 3-Phospho-D-glyceroyl phosphate. D-Glyceraldehyde 3-phosphate + Orthophosphate + NAD+ <=> 3-Phospho-D-glyceroyl phosphate + NADH + H+ (R01061, EC 1.2.1.12). Catalysed by glyceraldehyde 3-phosphate dehydrogenase (phosphorylating): gap (EHE19_005270).
3. 3-Phospho-D-glyceroyl phosphate <=> 3-Phospho-D-glycerate. ATP + 3-Phospho-D-glycerate <=> ADP + 3-Phospho-D-glyceroyl phosphate (R01512, EC 2.7.2.3). Catalysed by phosphoglycerate kinase: pgk (EHE19_005310).
4. 3-Phospho-D-glycerate <=> 2-Phospho-D-glycerate. 2-Phospho-D-glycerate <=> 3-Phospho-D-glycerate (R01518, EC 5.4.2.12). Catalysed by 2,3-bisphosphoglycerate-independent phosphoglycerate mutase: EHE19_001160, EHE19_005320; 2,3-bisphosphoglycerate-independent phosphoglycerate mutase: EHE19_007865.
5. 2-Phospho-D-glycerate <=> Phosphoenolpyruvate. 2-Phospho-D-glycerate <=> Phosphoenolpyruvate + H2O (R00658, EC 4.2.1.11). Catalysed by enolase 1/2/3: eno (EHE19_005330).
6. Phosphoenolpyruvate => Pyruvate. ATP + Pyruvate <=> ADP + Phosphoenolpyruvate (R00200, EC 2.7.1.40). Catalysed by pyruvate kinase: pyk (EHE19_006110).

## Ornithine biosynthesis, glutamate => ornithine (module M00028, complete in this genome)
1. L-Glutamate => N-Acetyl-L-glutamate. Acetyl-CoA + L-Glutamate <=> CoA + N-Acetyl-L-glutamate (R00259, EC 2.3.1.1). Catalysed by glutamate N-acetyltransferase / amino-acid N-acetyltransferase: argJ (EHE19_008025).
2. N-Acetyl-L-glutamate => N-Acetyl-L-glutamate 5-phosphate. ATP + N-Acetyl-L-glutamate <=> ADP + N-Acetyl-L-glutamate 5-phosphate (R02649, EC 2.7.2.8). Catalysed by acetylglutamate kinase: argB (EHE19_003040).
3. N-Acetyl-L-glutamate 5-phosphate => N-Acetyl-L-glutamate 5-semialdehyde. N-Acetyl-L-glutamate 5-semialdehyde + Orthophosphate + NADP+ <=> N-Acetyl-L-glutamate 5-phosphate + NADPH + H+ (R03443, EC 1.2.1.38). Catalysed by N-acetyl-gamma-glutamyl-phosphate reductase: argC (EHE19_003045).
4. N-Acetyl-L-glutamate 5-semialdehyde => N-Acetylornithine. N-Acetylornithine + 2-Oxoglutarate <=> N-Acetyl-L-glutamate 5-semialdehyde + L-Glutamate (R02283, EC 2.6.1.11). Catalysed by acetylornithine/N-succinyldiaminopimelate aminotransferase: EHE19_003035.
5. N-Acetylornithine => L-Ornithine. N-Acetylornithine + L-Glutamate <=> L-Ornithine + N-Acetyl-L-glutamate (R02282, EC 2.3.1.35). Catalysed by glutamate N-acetyltransferase / amino-acid N-acetyltransferase: argJ.

## Citrate cycle, first carbon oxidation, oxaloacetate => 2-oxoglutarate (module M00010, complete in this genome)
1. Oxaloacetate + Acetyl-CoA => Citrate. Citrate + CoA <=> Acetyl-CoA + H2O + Oxaloacetate (R00351, EC 2.3.3.1, 2.3.3.3, 2.3.3.5). Catalysed by citrate synthase: EHE19_006105, EHE19_008585; citrate (Re)-synthase: EHE19_007700.
2. Citrate => Isocitrate. Citrate <=> cis-Aconitate + H2O (R01325, EC 4.2.1.3). Catalysed by aconitate hydratase: EHE19_007705. Then: Isocitrate <=> cis-Aconitate + H2O (R01900, EC 4.2.1.3). Catalysed by aconitate hydratase: EHE19_007705. Alternatively: Citrate <=> Isocitrate (R01324, EC 4.2.1.3). Catalysed by aconitate hydratase: EHE19_007705.
3. Isocitrate => 2-Oxoglutarate. Isocitrate + NADP+ <=> Oxalosuccinate + NADPH + H+ (R01899, EC 1.1.1.42). Catalysed by isocitrate dehydrogenase: EHE19_006085. Then: Oxalosuccinate <=> 2-Oxoglutarate + CO2 (R00268, EC 1.1.1.42). Catalysed by isocitrate dehydrogenase: EHE19_006085. Alternatively: Isocitrate + NADP+ <=> 2-Oxoglutarate + CO2 + NADPH + H+ (R00267, EC 1.1.1.42). Catalysed by isocitrate dehydrogenase: EHE19_006085.

## Proline biosynthesis, glutamate => proline (module M00015, complete in this genome)
1. L-Glutamate => L-Glutamyl 5-phosphate. ATP + L-Glutamate <=> ADP + L-Glutamyl 5-phosphate (R00239, EC 2.7.2.11). Catalysed by glutamate 5-kinase: proB (EHE19_017210).
2. L-Glutamyl 5-phosphate => L-Glutamate 5-semialdehyde. L-Glutamate 5-semialdehyde + Orthophosphate + NADP+ <=> L-Glutamyl 5-phosphate + NADPH + H+ (R03313, EC 1.2.1.41). Catalysed by glutamate-5-semialdehyde dehydrogenase: EHE19_005980.
3. L-Glutamate 5-semialdehyde => (S)-1-Pyrroline-5-carboxylate. L-Glutamate 5-semialdehyde <=> (S)-1-Pyrroline-5-carboxylate + H2O (R03314). Non-enzymatic.
4. (S)-1-Pyrroline-5-carboxylate => L-Proline. L-Proline + NADP+ <=> (S)-1-Pyrroline-5-carboxylate + NADPH + H+ (R01251, EC 1.5.1.2). Catalysed by pyrroline-5-carboxylate reductase: proC (EHE19_010340).

## Arginine biosynthesis, ornithine => arginine (module M00844, complete in this genome)
1. Carbamoyl phosphate + L-Ornithine => L-Citrulline. Carbamoyl phosphate + L-Ornithine <=> Orthophosphate + L-Citrulline (R01398, EC 2.1.3.3). Catalysed by ornithine carbamoyltransferase: argF (EHE19_003020).
2. L-Citrulline + L-Aspartate => N-(L-Arginino)succinate. ATP + L-Citrulline + L-Aspartate <=> AMP + Diphosphate + N-(L-Arginino)succinate (R01954, EC 6.3.4.5). Catalysed by argininosuccinate synthase: EHE19_007600.
3. N-(L-Arginino)succinate => L-Arginine + Fumarate. N-(L-Arginino)succinate <=> Fumarate + L-Arginine (R01086, EC 4.3.2.1). Catalysed by argininosuccinate lyase: argH (EHE19_007595), argH (EHE19_009800).

## Cysteine biosynthesis, serine => cysteine (module M00021, complete in this genome)
1. L-Serine => O-Acetyl-L-serine. L-Serine + Acetyl-CoA <=> O-Acetyl-L-serine + CoA (R00586, EC 2.3.1.30). Catalysed by serine O-acetyltransferase: cysE (EHE19_001355), EHE19_018525.
2. O-Acetyl-L-serine + Hydrogen sulfide => L-Cysteine. O-Acetyl-L-serine + Hydrogen sulfide <=> L-Cysteine + Acetate (R00897, EC 2.5.1.47). Catalysed by cysteine synthase: cysK (EHE19_002460), cysK (EHE19_009480), cysK (EHE19_009515), EHE19_009530.

## Shikimate pathway, phosphoenolpyruvate + erythrose-4P => chorismate (module M00022, partly present)
1. Phosphoenolpyruvate + D-Erythrose 4-phosphate => 2-Dehydro-3-deoxy-D-arabino-heptonate 7-phosphate. Phosphoenolpyruvate + D-Erythrose 4-phosphate + H2O <=> 2-Dehydro-3-deoxy-D-arabino-heptonate 7-phosphate + Orthophosphate (R01826, EC 2.5.1.54). Catalysed by 3-deoxy-7-phosphoheptulonate synthase: aroF (EHE19_003185), aroF (EHE19_008165).
2. 2-Dehydro-3-deoxy-D-arabino-heptonate 7-phosphate => 3-Dehydroquinate. 2-Dehydro-3-deoxy-D-arabino-heptonate 7-phosphate <=> 3-Dehydroquinate + Orthophosphate (R03083, EC 4.2.3.4). Catalysed by 3-dehydroquinate synthase: aroB (EHE19_009010).
3. 3-Dehydroquinate => 3-Dehydroshikimate. 3-Dehydroquinate <=> 3-Dehydroshikimate + H2O (R03084, EC 4.2.1.10). Catalysed by 3-dehydroquinate dehydratase II: aroQ (EHE19_011395).
4. 3-Dehydroshikimate => Shikimate. Reaction R02413. No gene is listed for this step.
5. Shikimate => Shikimate 3-phosphate. ATP + Shikimate <=> ADP + Shikimate 3-phosphate (R02412, EC 2.7.1.71). Catalysed by shikimate kinase: EHE19_003390, EHE19_004840.
6. Shikimate 3-phosphate => 5-O-(1-Carboxyvinyl)-3-phosphoshikimate. Phosphoenolpyruvate + Shikimate 3-phosphate <=> Orthophosphate + 5-O-(1-Carboxyvinyl)-3-phosphoshikimate (R03460, EC 2.5.1.19). Catalysed by 3-phosphoshikimate 1-carboxyvinyltransferase: aroA (EHE19_004830).
7. 5-O-(1-Carboxyvinyl)-3-phosphoshikimate => Chorismate. 5-O-(1-Carboxyvinyl)-3-phosphoshikimate <=> Chorismate + Orthophosphate (R01714, EC 4.2.3.5). Catalysed by chorismate synthase: aroC (EHE19_004835).

## Pentose phosphate pathway, non-oxidative phase, fructose-6P => ribose-5P (module M00007, partly present)
1. D-Fructose 6-phosphate + D-Glyceraldehyde 3-phosphate <=> D-Erythrose 4-phosphate + D-Xylulose 5-phosphate (R01067, EC 2.2.1.1). Catalysed by transketolase: EHE19_005825, EHE19_005830, tkt (EHE19_018680).
2. D-Erythrose 4-phosphate + D-Fructose 6-phosphate <=> Sedoheptulose 7-phosphate + D-Glyceraldehyde 3-phosphate. Reaction R08575. No gene is listed for this step.
3. Sedoheptulose 7-phosphate + D-Glyceraldehyde 3-phosphate <=> D-Ribose 5-phosphate + D-Xylulose 5-phosphate (R01641, EC 2.2.1.1). Catalysed by transketolase: EHE19_005825, EHE19_005830, tkt.
4. D-Xylulose 5-phosphate <=> D-Ribulose 5-phosphate. D-Ribulose 5-phosphate <=> D-Xylulose 5-phosphate (R01529, EC 5.1.3.1). Catalysed by ribulose-phosphate 3-epimerase: EHE19_011730.
5. D-Ribulose 5-phosphate <=> D-Ribose 5-phosphate. D-Ribose 5-phosphate <=> D-Ribulose 5-phosphate (R01056, EC 5.3.1.6). Catalysed by ribose 5-phosphate isomerase B: rpiB (EHE19_017800).

## Phenylalanine biosynthesis, chorismate => phenylpyruvate => phenylalanine (module M00024, partly present)
1. Chorismate <=> Prephenate (R01715, EC 5.4.99.5). Catalysed by chorismate mutase: aroH (EHE19_010230); chorismate mutase: EHE19_007455.
2. Prephenate => Phenylpyruvate. Prephenate <=> Phenylpyruvate + H2O + CO2 (R01373, EC 4.2.1.51). Catalysed by prephenate dehydratase: pheA (EHE19_000590).
3. Phenylpyruvate => L-Phenylalanine. L-Phenylalanine + 2-Oxoglutarate <=> Phenylpyruvate + L-Glutamate (R00694, EC 2.6.1.1, 2.6.1.9). Catalysed by histidinol-phosphate aminotransferase: hisC; aspartate aminotransferase: EHE19_011695.

## Tyrosine biosynthesis, chorismate => HPP => tyrosine (module M00025, partly present)
1. Chorismate => Prephenate. Reaction R01715 (aroH, EHE19_007455), as in step 1 of module M00024.
2. Prephenate => 3-(4-Hydroxyphenyl)pyruvate. Prephenate + NAD+ <=> 3-(4-Hydroxyphenyl)pyruvate + CO2 + NADH + H+ (R01728, EC 1.3.1.12). Catalysed by prephenate dehydrogenase: EHE19_003180.
3. 3-(4-Hydroxyphenyl)pyruvate => L-Tyrosine. L-Tyrosine + 2-Oxoglutarate <=> 3-(4-Hydroxyphenyl)pyruvate + L-Glutamate (R00734, EC 2.6.1.1, 2.6.1.9). Catalysed by histidinol-phosphate aminotransferase: hisC; aspartate aminotransferase: EHE19_011695.

## Isoleucine biosynthesis, pyruvate => 2-oxobutanoate (module M00535, partly present)
1. Pyruvate => (R)-2-Methylmalate. Reaction R07399. No gene is listed for this step.
2. (R)-2-Methylmalate => 2-Methylmaleate. (R)-2-Methylmalate <=> 2-Methylmaleate + H2O (R03896, EC 4.2.1.35). Catalysed by 3-isopropylmalate/(R)-2-methylmalate dehydratase large subunit: leuC (EHE19_000890); 3-isopropylmalate/(R)-2-methylmalate dehydratase small subunit: leuD (EHE19_000895).
3. 2-Methylmaleate => D-erythro-3-Methylmalate. 2-Methylmaleate + H2O <=> D-erythro-3-Methylmalate (R03898, EC 4.2.1.35). Catalysed by 3-isopropylmalate/(R)-2-methylmalate dehydratase large subunit: leuC; 3-isopropylmalate/(R)-2-methylmalate dehydratase small subunit: leuD.
4. D-erythro-3-Methylmalate => 2-Oxobutanoate. 2-Oxobutanoate + CO2 + NADH + H+ <=> D-erythro-3-Methylmalate + NAD+ (R00994, EC 1.1.1.85). Catalysed by 3-isopropylmalate dehydrogenase: leuB (EHE19_000900).

## Formaldehyde assimilation, ribulose monophosphate pathway (module M00345, partly present)
1. D-Ribulose 5-phosphate + Formaldehyde <=> D-arabino-Hex-3-ulose 6-phosphate. Reaction R05338. No gene is listed for this step.
2. D-arabino-Hex-3-ulose 6-phosphate <=> D-Fructose 6-phosphate. Reaction R05339. No gene is listed for this step.
3. D-Fructose 6-phosphate <=> D-Fructose 1,6-bisphosphate. ATP + D-Fructose 6-phosphate <=> ADP + D-Fructose 1,6-bisphosphate (R00756, EC 2.7.1.11). Catalysed by 6-phosphofructokinase 1: pfkA (EHE19_005915); ATP-dependent phosphofructokinase / diphosphate-dependent phosphofructokinase: EHE19_005510.
4. D-Fructose 1,6-bisphosphate <=> D-Glyceraldehyde 3-phosphate. D-Fructose 1,6-bisphosphate <=> Glycerone phosphate + D-Glyceraldehyde 3-phosphate (R01068, EC 4.1.2.13). Catalysed by fructose-bisphosphate aldolase, class II: fba (EHE19_005515).

## Further reactions
* N-Succinyl-2-L-amino-6-oxoheptanedioate => N-Succinyl-LL-2,6-diaminoheptanedioate. N-Succinyl-LL-2,6-diaminoheptanedioate + 2-Oxoglutarate <=> N-Succinyl-2-L-amino-6-oxoheptanedioate + L-Glutamate (R04475, EC 2.6.1.17). Catalysed by acetylornithine/N-succinyldiaminopimelate aminotransferase: EHE19_003035.
* L-2-Amino-6-oxoheptanedioate => meso-2,6-Diaminoheptanedioate. meso-2,6-Diaminoheptanedioate + NADP+ + H2O <=> L-2-Amino-6-oxoheptanedioate + Ammonia + NADPH + H+ (R02755, EC 1.4.1.16). Catalysed by diaminopimelate dehydrogenase: EHE19_006350.
* L-Methionine => S-Adenosyl-L-methionine. Orthophosphate + Diphosphate + S-Adenosyl-L-methionine <=> ATP + L-Methionine + H2O (R00177, EC 2.5.1.6). Catalysed by S-adenosylmethionine synthetase: EHE19_000635, EHE19_015720, EHE19_016635.
* S-Adenosyl-L-homocysteine => S-Ribosyl-L-homocysteine. S-Adenosyl-L-homocysteine + H2O <=> S-Ribosyl-L-homocysteine + Adenine (R00194, EC 3.2.2.9). Catalysed by adenosylhomocysteine nucleosidase: EHE19_007675.
* O-Phospho-L-homoserine => L-Threonine. O-Phospho-L-homoserine + H2O <=> L-Threonine + Orthophosphate (R01466, EC 4.2.3.1). Catalysed by threonine synthase: EHE19_007450.
* 3-Phospho-D-glycerate <=> 3-Phosphonooxypyruvate. 3-Phospho-D-glycerate + NAD+ <=> 3-Phosphonooxypyruvate + NADH + H+ (R01513, EC 1.1.1.95). Catalysed by D-3-phosphoglycerate dehydrogenase / 2-oxoglutarate reductase: EHE19_006365.
* L-Arogenate => L-Phenylalanine. L-Arogenate <=> L-Phenylalanine + H2O + CO2 (R00691, EC 4.2.1.51). Catalysed by prephenate dehydratase: pheA.
* D-Ribose 5-phosphate => 5-Phospho-alpha-D-ribose 1-diphosphate. ATP + D-Ribose 5-phosphate <=> AMP + 5-Phospho-alpha-D-ribose 1-diphosphate (R01049, EC 2.7.6.1). Catalysed by ribose-phosphate pyrophosphokinase: EHE19_002545.
* 3-Methyl-2-oxobutanoic acid => alpha-Isopropylmalate. alpha-Isopropylmalate + CoA <=> Acetyl-CoA + 3-Methyl-2-oxobutanoic acid + H2O (R01213, EC 2.3.3.13). Catalysed by 2-isopropylmalate synthase: EHE19_018805, EHE19_018810.
* alpha-Isopropylmalate => (2R,3S)-3-Isopropylmalate. (2R,3S)-3-Isopropylmalate <=> alpha-Isopropylmalate (R10170, EC 4.2.1.33). Catalysed by 3-isopropylmalate/(R)-2-methylmalate dehydratase large subunit: leuC; 3-isopropylmalate/(R)-2-methylmalate dehydratase small subunit: leuD.
* (2R,3S)-3-Isopropylmalate => 4-Methyl-2-oxopentanoate. (2R,3S)-3-Isopropylmalate + NAD+ <=> 4-Methyl-2-oxopentanoate + CO2 + NADH + H+ (R10052, EC 1.1.1.85). Catalysed by 3-isopropylmalate dehydrogenase: leuB.
* L-Aspartate <=> Oxaloacetate. L-Aspartate + 2-Oxoglutarate <=> Oxaloacetate + L-Glutamate (R00355, EC 2.6.1.1). Catalysed by aspartate aminotransferase: EHE19_011695.
* L-Aspartate => L-Asparagine. ATP + L-Aspartate + Ammonia <=> AMP + Diphosphate + L-Asparagine (R00483, EC 6.3.1.1). Catalysed by aspartate--ammonia ligase: EHE19_006090.
* L-Aspartate => L-Asparagine. ATP + L-Aspartate + L-Glutamine + H2O <=> AMP + Diphosphate + L-Asparagine + L-Glutamate (R00578, EC 6.3.5.4). Catalysed by asparagine synthase (glutamine-hydrolysing): asnB (EHE19_004715).
* L-Glutamate => L-Glutamine. ATP + L-Glutamate + Ammonia <=> ADP + Orthophosphate + L-Glutamine (R00253, EC 6.3.1.2). Catalysed by glutamine synthetase: EHE19_004720, glnA (EHE19_004770), EHE19_011965.
* L-Glutamine => L-Glutamate. 2 L-Glutamate + NADP+ <=> L-Glutamine + 2-Oxoglutarate + NADPH + H+ (R00114, EC 1.4.1.13). Catalysed by glutamate synthase (NADPH) small chain: gltA (EHE19_006290).
* Glycine <=> L-Serine. 5,10-Methylenetetrahydrofolate + Glycine + H2O <=> Tetrahydrofolate + L-Serine (R00945, EC 2.1.2.1). Catalysed by glycine hydroxymethyltransferase: EHE19_009980.
* (S)-1-Pyrroline-5-carboxylate => L-Proline. L-Proline + NAD+ <=> (S)-1-Pyrroline-5-carboxylate + NADH + H+ (R01248, EC 1.5.1.2). Catalysed by pyrroline-5-carboxylate reductase: proC.
* O-Phospho-L-serine => L-Cysteine. O-Phospho-L-serine + Hydrogen sulfide <=> L-Cysteine + Orthophosphate (R07274, EC 2.5.1.47). Catalysed by cysteine synthase: cysK, EHE19_009530.
* L-Histidinol => L-Histidine. L-Histidinol + 2 NAD+ + H2O <=> L-Histidine + 2 NADH + 2 H+ (R01158, EC 1.1.1.23). Catalysed by histidinol dehydrogenase: hisD.
* L-Leucine <=> 4-Methyl-2-oxopentanoate. L-Leucine + 2-Oxoglutarate <=> 4-Methyl-2-oxopentanoate + L-Glutamate (R01090, EC 2.6.1.42). Catalysed by branched-chain amino acid aminotransferase: EHE19_009165, EHE19_011140, EHE19_014680.

## Modules complete in this genome
* Lysine biosynthesis, DAP dehydrogenase pathway, aspartate => lysine (M00526)
* Lysine biosynthesis, DAP aminotransferase pathway, aspartate => lysine (M00527)
* Valine/isoleucine biosynthesis, pyruvate => valine / 2-oxobutanoate => isoleucine (M00019)
* Cysteine biosynthesis, serine => cysteine (M00021)
* Tryptophan biosynthesis, chorismate => tryptophan (M00023)
* Histidine biosynthesis, PRPP => histidine (M00026)
* Ornithine biosynthesis, glutamate => ornithine (M00028)
* Citrate cycle, first carbon oxidation, oxaloacetate => 2-oxoglutarate (M00010)
* Glycolysis, core module involving three-carbon compounds (M00002)
* PRPP biosynthesis, ribose-5P => PRPP (M00005)
* Proline biosynthesis, glutamate => proline (M00015)
* Methionine biosynthesis, aspartate => homoserine => methionine (M00017)
* Leucine biosynthesis, 2-oxoisovalerate => 2-oxoisocaproate (M00432)
* Arginine biosynthesis, ornithine => arginine (M00844)
